One subsystem of ModelinRefCondition_lipidX_c (bgoli/cbmpy-dev), a genome-scale metabolic model of an organism or community that the file does not name: 22 reactions.
The model file names no subsystems; reactions are grouped by the subsystem or pathway that their identifiers have in BiGG, VMH, KEGG or MetaCyc, so a group may be only a fragment of its pathway.

1. Glucokinase
   ATP + D-Glucose -> ADP + H+ + D-Glucose 6-phosphate  (cytosol)

2. enolase, EC 4.2.1.11
   D-Glycerate 2-phosphate <-> H2O + Phosphoenolpyruvate  (cytosol)

3. pyruvate kinase, EC 2.7.1.40
   ADP + H+ + Phosphoenolpyruvate -> ATP + Pyruvate  (cytosol)

4. pyruvate dehydrogenase, EC 1.2.1, 1.2.1.51, 1.2.4.1
   NAD+ + CoA + Pyruvate -> NADH + CO2 + Acetyl-CoA  (cytosol)

5. phosphoenolpyruvate synthase, EC 2.7.9.2
   ATP + H2O + Pyruvate -> 2 H+ + Phosphate + AMP + Phosphoenolpyruvate  (cytosol)

6. Pyruvate-ferredoxin oxidoreductase, EC 1.2.7.1, 1.2.7.11
   CoA + Pyruvate + 2 Oxidized ferredoxin -> H+ + CO2 + Acetyl-CoA + 2 Reduced ferredoxin  (cytosol)

7. phosphoglycerate mutase, EC 5.4.2.1, 5.4.2.11, 5.4.2.12
   D-Glycerate 2-phosphate <-> 3-Phospho-D-glycerate  (cytosol)

8. phosphoglycerate kinase, EC 2.7.2.3
   ATP + 3-Phospho-D-glycerate <-> ADP + 3-Phospho-D-glyceroyl phosphate  (cytosol)

9. glyceraldehyde-3-phosphate dehydrogenase (NAD(P)+) (phosphorylating), EC 1.2.1.13, 1.2.1.59
   H+ + NADPH + 3-Phospho-D-glyceroyl phosphate -> NADP+ + Phosphate + Glyceraldehyde 3-phosphate  (cytosol)

10. triose-phosphate isomerase, EC 5.3.1.1
   Dihydroxyacetone phosphate <-> Glyceraldehyde 3-phosphate  (cytosol)

11. fructose-bisphosphate aldolase, EC 4.1.2.13
   D-Fructose 1,6-bisphosphate <-> Glyceraldehyde 3-phosphate + Dihydroxyacetone phosphate  (cytosol)

12. Diphosphoglyceromutase, EC 5.4.2.4
   3-Phospho-D-glyceroyl phosphate <-> H+ + 2,3-Disphospho-D-glycerate  (cytosol)

13. hexokinase (D-glucose_ATP), EC 2.7.1.1, 2.7.1.2
   ATP + D-Glucose -> ADP + D-Glucose 6-phosphate + H+  (cytosol)

14. Glucose-6-phosphate isomerase, EC 5.3.1.9
   D-Glucose 6-phosphate <-> D-Fructose 6-phosphate  (cytosol)

15. Phosphofructokinase, EC 2.7.1.11
   ATP + D-Fructose 6-phosphate -> ADP + H+ + D-Fructose 1,6-bisphosphate  (cytosol)

16. fructose-bisphosphatase, EC 3.1.3.11
   H2O + D-Fructose 1,6-bisphosphate -> Phosphate + D-Fructose 6-phosphate  (cytosol)

17. alcohol dehydrogenase (ethanol, NADP), EC 1.1.1.1, 1.1.1.184, 1.1.1.2
   NADP+ + Ethanol <-> H+ + NADPH + Acetaldehyde  (cytosol)

18. glycogen phosphorylase
   Phosphate + Glycogen -> D-Glucose 1-phosphate  (cytosol)

19. glucose-1-phosphate adenylyltransferase, EC 2.7.7.27
   ATP + H+ + D-Glucose 1-phosphate -> Diphosphate + ADPglucose  (cytosol)

20. glycogen synthase (ADPGlc), EC 2.4.1.21
   ADPglucose -> ADP + H+ + Glycogen  (cytosol)

21. 1,4-alpha-glucan branching enzyme (glycogen -> bglycogen), EC 2.4.1.18
   Glycogen -> branching glycogen  (cytosol)

22. glycogen phosphorylase, EC 2.4.1.1
   Phosphate + branching glycogen -> D-Glucose 1-phosphate  (cytosol)

Subsystem: Glycolysis / Gluconeogenesis